. (ModelSEED/MicrobiomeNotebooks): biotin biosynthesis I
Organism: Butyricimonas virosa DSM 23226
8 reactions and 5 genes.
The model file names no subsystems; reactions are grouped by the subsystem or pathway that their identifiers have in BiGG, VMH, KEGG or MetaCyc, so a group may be only a fragment of its pathway.

1. 3-oxo-glutaryl-[acp] methyl ester synthase (rxn47768_c0)
   Malonyl-acyl-carrierprotein- + Malonyl-acp-methyl-ester ⇌ CO2 + ACP + 3-Ketoglutaryl-ACP-methyl-ester  (cytosol)
   Genes: DKBBKL_05245

2. 3-oxo-glutaryl-[acp] methyl ester reductase (rxn21857_c0), EC 1.1.1.100
   NADPH + H+ + 3-Ketoglutaryl-ACP-methyl-ester ⇌ NADP + 3-Hydroxyglutaryl-ACP-methyl-ester  (cytosol)
   Genes: DKBBKL_16305

3. RXN-11477 (rxn21858_c0), EC 4.2.1.59
   3-Hydroxyglutaryl-ACP-methyl-ester → H2O + Enoylglutaryl-ACP-methyl-esters  (cytosol)
   Genes: DKBBKL_09125

4. RXN-11478 (rxn21859_c0), EC 1.3.1.10
   NADPH + H+ + Enoylglutaryl-ACP-methyl-esters ⇌ NADP + Glutaryl-ACP-methyl-esters  (cytosol)
   Genes: DKBBKL_17165

5. 3-oxo-pimeloyl-[acp] methyl ester reductase (rxn21861_c0), EC 1.1.1.100
   NADPH + H+ + 3-Ketopimeloyl-ACP-methyl-esters ⇌ NADP + 3-hydroxypimeloyl-ACP-methyl-esters  (cytosol)
   Genes: DKBBKL_16305 or DKBBKL_16305

6. RXN-11481 (rxn21862_c0), EC 4.2.1.59
   3-hydroxypimeloyl-ACP-methyl-esters → H2O + Enoylpimeloyl-ACP-methyl-esters  (cytosol)
   Genes: DKBBKL_09125

7. RXN-11482 (rxn21863_c0), EC 1.3.1.10
   NADPH + H+ + Enoylpimeloyl-ACP-methyl-esters ⇌ NADP + O-[S-(6-methoxycarbonylhexanoyl)pantetheine-4'-phosphoryl]-L-serine(1-) residue  (cytosol)
   Genes: DKBBKL_17165

8. biotin synthase (rxn17731_c0), EC 2.8.1.6
   2 S-Adenosyl-L-methionine + L-Cysteine + Dethiobiotin → L-Alanine + 2 L-Methionine + BIOT + 2 5'-Deoxyadenosine  (cytosol)
   Genes: DKBBKL_16190